A KEGG organism pathway
Organism: Rhodococcus sp. PBTS 1 (Prokaryotes > Bacteria > Actinomycetota > Rhodococcus)
Genes are placed on KEGG's reference pathway by orthology. The organism may not use every step.

## Reactions
- Succinate + Quinone => Fumarate + Hydroquinone. Quinone + Succinate <=> Hydroquinone + Fumarate (R02164, EC 1.3.5.1). Catalysed by succinate dehydrogenase flavoprotein subunit: sdhA (A3Q40_02112); succinate dehydrogenase iron-sulfur subunit: sdhB (A3Q40_02113); succinate dehydrogenase cytochrome b subunit: sdhC (A3Q40_02110); succinate dehydrogenase membrane anchor subunit: A3Q40_02111.
- Ubiquinone + NADH + H+ => Ubiquinol + NAD+. Ubiquinone + NADH + H+ + 4 H+ <=> Ubiquinol + NAD+ + 4 H+ (R11945, EC 7.1.1.2). Catalysed by NADH-quinone oxidoreductase subunit A: nuoA (A3Q40_03870); NADH-quinone oxidoreductase subunit B: nuoB (A3Q40_03869); NADH-quinone oxidoreductase subunit C: nuoC (A3Q40_03868); NADH-quinone oxidoreductase subunit D: nuoD (A3Q40_03867); NADH-quinone oxidoreductase subunit E: nuoE (A3Q40_03866); NADH-quinone oxidoreductase subunit F: nuoF (A3Q40_03865); NADH-quinone oxidoreductase subunit G: nuoG (A3Q40_03864); NADH-quinone oxidoreductase subunit H: nuoH (A3Q40_03863); NADH-quinone oxidoreductase subunit I: nuoI (A3Q40_03862); NADH-quinone oxidoreductase subunit J: nuoJ (A3Q40_03861); NADH-quinone oxidoreductase subunit K: A3Q40_03860; NADH-quinone oxidoreductase subunit L: nuoL_2 (A3Q40_03859); NADH-quinone oxidoreductase subunit M: nuoM (A3Q40_03858); NADH-quinone oxidoreductase subunit N: nuoN (A3Q40_03857).

## Other genes on the map
- A3Q40_03086: NADH dehydrogenase-like protein [K03885; EC 1.6.5.9]
- A3Q40_03955: NADH dehydrogenase-like protein [K03885; EC 1.6.5.9]
- ndh (A3Q40_01793): NADH dehydrogenase [K03885; EC 1.6.5.9]
- qcrA (A3Q40_01171): Ubiquinol-cytochrome c reductase iron-sulfur subunit [K03890; EC 7.1.1.8]
- qcrB (A3Q40_01170): Ubiquinol-cytochrome c reductase cytochrome b subunit [K03891; EC 7.1.1.8]
- qcrC (A3Q40_01172): Menaquinol-cytochrome c reductase cytochrome c subunit [K03889; EC 7.1.1.8]
- ctaB (A3Q40_01648): Protoheme IX farnesyltransferase [K02257; EC 2.5.1.141]
- ctaF (A3Q40_01169): Cytochrome c oxidase polypeptide 4 [K27109; EC 7.1.1.9]
- ctaE (A3Q40_01173): putative cytochrome c oxidase subunit 3 [K02276; EC 7.1.1.9]
- ctaD (A3Q40_01272): putative cytochrome c oxidase subunit 1 [K02274; EC 7.1.1.9]
- ctaC (A3Q40_01168): Cytochrome c oxidase subunit 2 [K02275; EC 7.1.1.9]
- ctaA (A3Q40_01651): Heme A synthase [K02259; EC 1.17.99.9]
- cydA (A3Q40_02801): Cytochrome bd-I ubiquinol oxidase subunit 1 [K00425; EC 7.1.1.7]
- cydB (A3Q40_02800): Cytochrome bd-I ubiquinol oxidase subunit 2 [K00426; EC 7.1.1.7]
- atpA (A3Q40_00815): ATP synthase subunit alpha [K02111; EC 7.1.2.2, 7.2.2.1]
- atpD (A3Q40_00817): ATP synthase subunit beta [K02112; EC 7.1.2.2, 7.2.2.1]
- atpG (A3Q40_00816): ATP synthase gamma chain [K02115]
- atpH (A3Q40_00814): ATP synthase subunit delta [K02113]
- atpC (A3Q40_00818): ATP synthase epsilon chain [K02114]
- atpB (A3Q40_00811): ATP synthase subunit a [K02108]
- atpF (A3Q40_00813): ATP synthase subunit b [K02109]
- atpE (A3Q40_00812): ATP synthase subunit c [K02110]
- ppa (A3Q40_03273): Inorganic pyrophosphatase [K01507; EC 3.6.1.1]
- ppk (A3Q40_01318): Polyphosphate kinase [K00937; EC 2.7.4.1]
- A3Q40_00183: hypothetical protein [K22468; EC 2.7.4.34]

This pathway is Oxidative phosphorylation - Rhodococcus sp. PBTS 1.
KEGG pathway rhu00190
Class: Metabolism > Energy metabolism

## Modules complete in this genome
- NADH:quinone oxidoreductase, prokaryotes (M00144)
- Succinate dehydrogenase, prokaryotes (M00149)
- Cytochrome bc1 complex respiratory unit (M00151)
- Cytochrome c oxidase, prokaryotes (M00155)
- F-type ATPase, prokaryotes and chloroplasts (M00157)
